SRR9275410.asm1 (Gibbons-Lab/2021_microbiome_course_data): Citric Acid Cycle
Organism: an organism or community that the file does not name
14 reactions and 16 genes.
The model file names no subsystems; reactions are grouped by the subsystem or pathway that their identifiers have in BiGG, VMH, KEGG or MetaCyc, so a group may be only a fragment of its pathway.

1. FRD, EC 1.3.5.1
   Flavin adenine dinucleotide reduced + Fumarate => Flavin adenine dinucleotide oxidized + Succinate  (cytosol)
   Genes: k141_51_27 or (k141_51_26 and k141_51_27)

2. Succinyl-CoA synthetase (ADP-forming) (SUCOAS), EC 6.2.1.5
   ATP + Coenzyme A + Succinate <=> ADP + Phosphate + Succinyl-CoA  (cytosol)
   Genes: k141_31_33 and k141_31_34

3. Fumarate reductase (FRD2)
   Fumarate + Menaquinol 8 => Menaquinone 8 + Succinate  (cytosol)
   Genes: k141_30_73 or k141_51_27 or (k141_51_26 and k141_51_27)

4. Fumarate reductase (FRD3), EC 1.3.99.1
   2-Demethylmenaquinol 8 + Fumarate => 2-Demethylmenaquinone 8 + Succinate  (cytosol)
   Genes: k141_30_73 or k141_51_27 or (k141_51_26 and k141_51_27)

5. Fumarase (FUM), EC 4.2.1.2
   Fumarate + H2O <=> L-Malate  (cytosol)
   Genes: k141_70_103

6. Malate dehydrogenase (MDH), EC 1.1.1.299, 1.1.1.37
   L-Malate + Nicotinamide adenine dinucleotide <=> H+ + Nicotinamide adenine dinucleotide - reduced + Oxaloacetate  (cytosol)
   Genes: k141_2_17 or k141_79_12

7. Citrate synthase (CS), EC 2.3.3.1, 2.3.3.16, 2.3.3.3
   Acetyl-CoA + H2O + Oxaloacetate => Citrate + Coenzyme A + H+  (cytosol)
   Genes: k141_14_29

8. Aconitate hydratase (ACONT), EC 4.2.1.3
   Citrate <=> Isocitrate  (cytosol)
   Genes: k141_30_53 or k141_9_29 or (k141_9_29 and k141_9_30)

9. Aconitase (half-reaction B, Isocitrate hydro-lyase) (ACONTb), EC 4.2.1.3
   Cis-Aconitate + H2O <=> Isocitrate  (cytosol)
   Genes: k141_30_53 or k141_9_29

10. Isocitrate dehydrogenase (NADP) (ICDHyr), EC 1.1.1.42
   Isocitrate + Nicotinamide adenine dinucleotide phosphate <=> 2-Oxoglutarate + CO2 + Nicotinamide adenine dinucleotide phosphate - reduced  (cytosol)
   Genes: k141_64_11 or k141_79_48

11. 2-Oxogluterate dehydrogenase (AKGDH), EC 1.2.1.52, 1.2.4.2, 1.8.1.4, 2.3.1.61
   2-Oxoglutarate + Coenzyme A + Nicotinamide adenine dinucleotide => CO2 + Nicotinamide adenine dinucleotide - reduced + Succinyl-CoA  (cytosol)
   Genes: k141_52_3 or k141_62_98

12. MNXR84838 (KGD2)
   2-Oxoglutarate + Coenzyme A + 2 Oxidized ferredoxin => CO2 + 2 Reduced ferredoxin + H+ + Succinyl-CoA  (cytosol)

13. Aconitase (half-reaction A, Citrate hydro-lyase) (ACONTa), EC 4.2.1.3
   Citrate <=> Cis-Aconitate + H2O  (cytosol)
   Genes: k141_30_53 or k141_9_29

14. Succinate dehydrogenase (SUCD1), EC 1.3.5.1
   Flavin adenine dinucleotide reduced + Fumarate => Flavin adenine dinucleotide oxidized + Succinate  (cytosol)
   Genes: k141_51_27 or (k141_51_26 and k141_51_27)